Pathway: Pentose and glucuronate interconversions - Magnetospirillum sp. ME-1
KEGG pathway magn00040
Organism: Magnetospirillum sp. ME-1 (Prokaryotes > Bacteria > Alphaproteobacteria > Magnetospirillum)
Genes are placed on KEGG's reference pathway by orthology. The organism may not use every step.
Class: Metabolism > Carbohydrate metabolism

[Reactions]
UDP-glucose <=> UDP-glucuronate. UDP-glucose + H2O + 2 NAD+ <=> UDP-glucuronate + 2 NADH + 2 H+ (R00286, EC 1.1.1.22). Catalysed by UDPglucose 6-dehydrogenase: WV31_03630.
D-Glucose 1-phosphate => UDP-glucose. UTP + D-Glucose 1-phosphate <=> Diphosphate + UDP-glucose (R00289, EC 2.7.7.9). Catalysed by UTP--glucose-1-phosphate uridylyltransferase: WV31_03625, WV31_12080.
D-Ribulose 5-phosphate <=> D-Xylulose 5-phosphate (R01529, EC 5.1.3.1). Catalysed by ribulose-phosphate 3-epimerase: WV31_17745.
